UTI89 (PaulineGHG/aucomana): L-lysine degradation X
Organism: an organism or community that the file does not name
3 reactions and 6 genes.

- L-lysine + H+ -> cadaverine + CO2 in the cytosol. lysine decarboxylase, constitutive, encoded by (UTI89_C4728) or (UTI89_C0201).
- cadaverine + 2-oxoglutarate <-> 5-aminopentanal + glutamate in the cytosol. RXN0-7317, encoded by UTI89_C3511.
- 5-aminopentanal + NAD+ + H2O -> 5-aminopentanoate + NADH + 2 H+ in the cytosol. hypothetical protein YgaF, encoded by (UTI89_C0341) or (UTI89_C1663) or (UTI89_C3015).

Genes: UTI89_C4728, UTI89_C0201, UTI89_C3511, UTI89_C0341, UTI89_C1663, UTI89_C3015